One subsystem of filtered-Reactions.tbl (DriesClose/Validation-PaRMMoSaHN), a genome-scale metabolic model of an organism or community that the file does not name: 7 reactions and 8 genes.

1. ATP:L-aspartate 4-phosphotransferase, EC 2.7.2.4
   ATP + L-Aspartate ⇌ ADP + 4-Phospho-L-aspartate  (cytosol)
   Genes: BPNJPA_10380

2. L-Aspartate-4-semialdehyde:NADP+ oxidoreductase (phosphorylating), EC 1.2.1.11
   Phosphate + NADP + L-Aspartate4-semialdehyde ⇌ H+ + NADPH + 4-Phospho-L-aspartate  (cytosol)
   Genes: BPNJPA_05035

3. L-Aspartate-4-semialdehyde hydro-lyase (adding pyruvate and cyclizing), EC 4.3.3.7, 4.2.1.52
   Pyruvate + L-Aspartate4-semialdehyde → H+ + H2O + (2S,4S)-4-Hydroxy-2,3,4,5-tetrahydrodipicolinate  (cytosol)
   Genes: BPNJPA_10430

4. 2,3,4,5-Tetrahydrodipicolinate:NAD+ oxidoreductase, EC 1.17.1.8, 1.3.1.26
   H+ + NADH + (2S,4S)-4-Hydroxy-2,3,4,5-tetrahydrodipicolinate → H2O + NAD + tetrahydrodipicolinate  (cytosol)
   Genes: BPNJPA_10425

5. 2,3,4,5-Tetrahydrodipicolinate:NADP+ oxidoreductase, EC 1.17.1.8, 1.3.1.26
   H+ + NADPH + (2S,4S)-4-Hydroxy-2,3,4,5-tetrahydrodipicolinate → H2O + NADP + tetrahydrodipicolinate  (cytosol)
   Genes: BPNJPA_10425

6. LL-2,6-Diaminoheptanedioate 2-epimerase, EC 5.1.1.7
   LL-2,6-Diaminopimelate ⇌ meso-2,6-Diaminopimelate  (cytosol)
   Genes: BPNJPA_10590 or BPNJPA_12085 or BPNJPA_13435

7. LL-2,6-diaminoheptanedioate:2-oxoglutarate aminotransferase, EC 2.6.1.83
   2-Oxoglutarate + LL-2,6-Diaminopimelate → H+ + H2O + L-Glutamate + tetrahydrodipicolinate  (cytosol)
   Genes: BPNJPA_12830

Subsystem: L-lysine biosynthesis VI